# Vitamin B6 metabolism - Cutibacterium acnes KPA171202
KEGG pathway pac00750
Organism: Cutibacterium acnes KPA171202 (Prokaryotes > Bacteria > Actinomycetota > Cutibacterium)
The steps and any description are KEGG's general ones. This genome's genes are matched to them by orthology.
Class: Metabolism > Metabolism of cofactors and vitamins

## Reactions
* 2-Oxo-3-hydroxy-4-phosphobutanoate <=> O-Phospho-4-hydroxy-L-threonine. O-Phospho-4-hydroxy-L-threonine + 2-Oxoglutarate <=> 2-Oxo-3-hydroxy-4-phosphobutanoate + L-Glutamate (R05085, EC 2.6.1.52). Catalysed by phosphoserine aminotransferase: PPA0483.
* D-Ribose 5-phosphate + D-Glyceraldehyde 3-phosphate + L-Glutamine => Pyridoxal phosphate. D-Ribose 5-phosphate + D-Glyceraldehyde 3-phosphate + L-Glutamine <=> Pyridoxal phosphate + L-Glutamate + 3 H2O + Orthophosphate (R10089, EC 4.3.3.6). Catalysed by pyridoxal 5'-phosphate synthase pdxS subunit: PPA0965; pyridoxal 5'-phosphate synthase pdxT subunit: PPA0966.
* O-Phospho-4-hydroxy-L-threonine => 4-Hydroxy-L-threonine. O-Phospho-4-hydroxy-L-threonine + H2O <=> 4-Hydroxy-L-threonine + Orthophosphate (R05086, EC 4.2.3.1). Catalysed by threonine synthase: PPA1257.
* Pyridoxine <=> Pyridoxal. Pyridoxine + NADP+ <=> Pyridoxal + NADPH + H+ (R01708, EC 1.1.1.65). Catalysed by pyridoxine 4-dehydrogenase: PPA0555.
* Pyridoxal => Pyridoxal phosphate. ATP + Pyridoxal <=> ADP + Pyridoxal phosphate (R00174, EC 2.7.1.35). Catalysed by pyridoxine kinase: PPA1225, PPA1712.
* Pyridoxine => Pyridoxine phosphate. ATP + Pyridoxine <=> ADP + Pyridoxine phosphate (R01909, EC 2.7.1.35). Catalysed by pyridoxine kinase: PPA1225, PPA1712.
* Pyridoxamine => Pyridoxamine phosphate. ATP + Pyridoxamine <=> ADP + Pyridoxamine phosphate (R02493, EC 2.7.1.35). Catalysed by pyridoxine kinase: PPA1225, PPA1712.

## Modules complete in this genome
* Pyridoxal phosphate biosynthesis, R5P + glyceraldehyde-3P + glutamine => pyridoxal-P (M00916)
